A KEGG organism pathway
Organism: Zymomonas mobilis subsp. mobilis ATCC 29191 (Prokaryotes > Bacteria > Alphaproteobacteria > Zymomonas)
The steps and any description are KEGG's general ones. This genome's genes are matched to them by orthology.

## Reactions
2,5-Dichloro-carboxymethylenebut-2-en-4-olide => 2,5-Dichloro-4-oxohex-2-enedioate. 2,5-Dichloro-carboxymethylenebut-2-en-4-olide + H2O <=> 2,5-Dichloro-4-oxohex-2-enedioate (R06835, EC 3.1.1.45). Catalysed by carboxymethylenebutenolidase: ZZ6_0006, ZZ6_1195.
cis-2-Chloro-4-carboxymethylenebut-2-en-1,4-olide => 2-Chloromaleylacetate. cis-2-Chloro-4-carboxymethylenebut-2-en-1,4-olide + H2O <=> 2-Chloromaleylacetate (R05511, EC 3.1.1.45). Catalysed by carboxymethylenebutenolidase: ZZ6_0006, ZZ6_1195.
trans-4-Carboxymethylenebut-2-en-4-olide => 2-Maleylacetate. trans-4-Carboxymethylenebut-2-en-4-olide + H2O <=> 2-Maleylacetate (R06838, EC 3.1.1.45). Catalysed by carboxymethylenebutenolidase: ZZ6_0006, ZZ6_1195.
cis-4-Carboxymethylenebut-2-en-4-olide => 2-Maleylacetate. cis-4-Carboxymethylenebut-2-en-4-olide + H2O <=> 2-Maleylacetate (R03893, EC 3.1.1.45). Catalysed by carboxymethylenebutenolidase: ZZ6_0006, ZZ6_1195.
Protoanemonin => cis-Acetylacrylate. Protoanemonin + H2O <=> cis-Acetylacrylate (R05510, EC 3.1.1.45). Catalysed by carboxymethylenebutenolidase: ZZ6_0006, ZZ6_1195.
2,3,5-Trichlorodienelactone => 2,3,5-Trichloromaleylacetate. 2,3,5-Trichlorodienelactone + H2O <=> 2,3,5-Trichloromaleylacetate (R09136, EC 3.1.1.45). Catalysed by carboxymethylenebutenolidase: ZZ6_0006, ZZ6_1195.

This pathway is Chlorocyclohexane and chlorobenzene degradation - Zymomonas mobilis subsp. mobilis ATCC 29191.
KEGG pathway zmb00361
Class: Metabolism > Xenobiotics biodegradation and metabolism
